A KEGG organism pathway
Organism: Afipia carboxidovorans OM5 (Mississippi) (Prokaryotes > Bacteria > Alphaproteobacteria > Afipia)
Derived from the reference map by orthology, which does not show that the pathway is active here.

Reaction sequence 1:
1. L-Glutamate => gamma-L-Glutamyl-L-cysteine. ATP + L-Glutamate + L-Cysteine <=> ADP + Orthophosphate + gamma-L-Glutamyl-L-cysteine (R00894, EC 6.3.2.2). Catalysed by glutamate---cysteine ligase: OCAR_4679.
2. gamma-L-Glutamyl-L-cysteine => Glutathione. ATP + gamma-L-Glutamyl-L-cysteine + Glycine <=> ADP + Orthophosphate + Glutathione (R00497, EC 6.3.2.3). Catalysed by glutathione synthase: gshB (OCAR_4407).

Further reactions:
  5-Oxoproline => L-Glutamate. ATP + 5-Oxoproline + 2 H2O <=> ADP + Orthophosphate + L-Glutamate (R00251, EC 3.5.2.9). Catalysed by 5-oxoprolinase (ATP-hydrolysing) subunit A: OCAR_6197; 5-oxoprolinase (ATP-hydrolysing) subunit B: OCAR_6195; 5-oxoprolinase (ATP-hydrolysing) subunit C: OCAR_6196.
  NADPH + Glutathione disulfide => NADP+ + Glutathione. 2 Glutathione + NADP+ <=> Glutathione disulfide + NADPH + H+ (R00115, EC 1.8.1.7). Catalysed by glutathione reductase (NADPH): gor (OCAR_6527).
  Glutathione => Cys-Gly + L-Glutamate. Glutathione + H2O <=> Cys-Gly + L-Glutamate (R00494, EC 3.4.19.13). Catalysed by gamma-glutamyltranspeptidase / glutathione hydrolase: ggt1 (OCAR_4339), ggt2 (OCAR_7358).
  Cys-Gly => Glycine + L-Cysteine. Cys-Gly + H2O <=> L-Cysteine + Glycine (R00899, EC 3.4.11.1). Catalysed by leucyl aminopeptidase: OCAR_7426, OCAR_6352.
  Glutathione + L-Amino acid => (5-L-Glutamyl)-L-amino acid + Cys-Gly. Glutathione + L-Amino acid <=> Cys-Gly + (5-L-Glutamyl)-L-amino acid (R01262, EC 2.3.2.2). Catalysed by gamma-glutamyltranspeptidase / glutathione hydrolase: ggt1, ggt2.
  RX + Glutathione => R-S-Glutathione. RX + Glutathione <=> Halide + R-S-Glutathione (R03522, EC 2.5.1.18). Catalysed by glutathione S-transferase: OCAR_7175, OCAR_6787, OCAR_5403, OCAR_6981, OCAR_4446, OCAR_6809, OCAR_5409, OCAR_5755.
  R-S-Glutathione => R-S-Cysteinylglycine + L-Glutamate. R-S-Glutathione + H2O <=> R-S-Cysteinylglycine + L-Glutamate (R03916, EC 2.3.2.2). Catalysed by gamma-glutamyltranspeptidase / glutathione hydrolase: ggt1, ggt2.
  R-S-Cysteinylglycine => S-Substituted L-cysteine + Glycine. R-S-Cysteinylglycine + H2O <=> S-Substituted L-cysteine + Glycine (R04951, EC 3.4.11.1). Catalysed by leucyl aminopeptidase: OCAR_7426, OCAR_6352.
  Glutathione <=> Cys-Gly + 5-Oxoproline (R11861, EC 4.3.2.7). Catalysed by glutathione-specific gamma-glutamylcyclotransferase: OCAR_4770.
  Glutathione => Glutathione disulfide. 2 Glutathione + ROOH <=> Glutathione disulfide + H2O + ROH (R12578, EC 1.11.1.27). Catalysed by glutaredoxin/glutathione-dependent peroxiredoxin: OCAR_7328.
  NADP+ => NADPH. Isocitrate + NADP+ <=> 2-Oxoglutarate + CO2 + NADPH + H+ (R00267, EC 1.1.1.42). Catalysed by isocitrate dehydrogenase: OCAR_5440.
  NADP+ => NADPH. 6-Phospho-D-gluconate + NADP+ <=> D-Ribulose 5-phosphate + CO2 + NADPH + H+ (R01528, EC 1.1.1.44). Catalysed by 6-phosphogluconate dehydrogenase: gnd (OCAR_5069).
  NADP+ => NADPH. beta-D-Glucose 6-phosphate + NADP+ <=> D-Glucono-1,5-lactone 6-phosphate + NADPH + H+ (R02736, EC 1.1.1.363, 1.1.1.49). Catalysed by glucose-6-phosphate 1-dehydrogenase: zwf (OCAR_5068).
  L-Ornithine => Putrescine. L-Ornithine <=> Putrescine + CO2 (R00670, EC 4.1.1.17). Catalysed by ornithine decarboxylase: OCAR_4918.
  Putrescine => Spermidine. S-Adenosylmethioninamine + Putrescine <=> 5'-Methylthioadenosine + Spermidine (R01920, EC 2.5.1.16). Catalysed by spermidine synthase: speE (OCAR_6021).
  Cadaverine => Aminopropylcadaverine. S-Adenosylmethioninamine + Cadaverine <=> 5'-Methylthioadenosine + Aminopropylcadaverine (R08359, EC 2.5.1.16). Catalysed by spermidine synthase: speE.

The pathway described above: Glutathione metabolism - Afipia carboxidovorans OM5 (Mississippi)
KEGG pathway oca00480
Class: Metabolism > Metabolism of other amino acids

Modules complete in this genome:
  Glutathione biosynthesis, glutamate => glutathione (M00118)
